SRR9220406.asm1 (Gibbons-Lab/2021_microbiome_course_data): Folate Metabolism
Organism: an organism or community that the file does not name
17 reactions and 22 genes.
The model file names no subsystems; reactions are grouped by the subsystem or pathway that their identifiers have in BiGG, VMH, KEGG or MetaCyc, so a group may be only a fragment of its pathway.

- 2-Amino-4-hydroxy-6-(erythro-1,2,3-trihydroxypropyl)dihydropteridine triphosphate + 3 H2O → Dihydroneopterin + 2 H+ + 3 Phosphate in the cytosol. Alkaline phosphatase  Dihydroneopterin (EC 3.1.3.1), encoded by k141_138_33 or k141_187_111. KEGG R04620; MetaNetX MNXR139295.
- Folate + NADPH + H+ → 7,8-Dihydrofolate + NADP+ in the cytosol. Folate reductase (EC 1.5.1.3), encoded by k141_194_76. Rhea 31103, 31104; KEGG R02236; MetaNetX MNXR97400.
- Glycolaldehyde + H2O + NAD+ → Glycolate + 2 H+ + NADH in the cytosol. Glycolaldehyde dehydrogenase (EC 1.2.1.21), encoded by k141_134_54 or k141_163_27 or k141_187_177 or k141_21_106 or k141_21_49 or k141_43_44. Rhea 20001, 20002; KEGG R01333; MetaNetX MNXR100060.
- 2 Amino 4 hydroxy 6 hydroxymethyl 7 8 dihydropteridine + ATP → 2 Amino 4 hydroxy 6 hydroxymethyl 7 8 dihydropteridine diphosphate + AMP + H+ in the cytosol. 2-amino-4-hydroxy-6-hydroxymethyldihydropteridine diphosphokinase, encoded by k141_168_160 or k141_194_166. MetaNetX MNXR138523.
- 2 Amino 4 hydroxy 6 hydroxymethyl 7 8 dihydropteridine diphosphate + 4-Aminobenzoate → Dihydropteroate + Diphosphate in the cytosol. Dihydropteroate synthase (EC 2.5.1.15), encoded by k141_168_160. MetaNetX MNXR143108.
- 5-Formyltetrahydrofolate + H+ → H2O + 5,10-Methenyltetrahydrofolate in the cytosol. Aminomethyltransferase (EC 2.1.2.10), encoded by k141_106_75 or k141_106_81. Rhea 34767, 34768; KEGG R02300; MetaNetX MNXR99614.
- H2O + 5,10-Methenyltetrahydrofolate ⇌ 10-Formyltetrahydrofolate + H+ in the cytosol. Methenyltetrahydrofolate cyclohydrolase (EC 1.5.1.15, 3.5.4.9), encoded by k141_109_18. Rhea 23700, 23701; KEGG R01655; MetaNetX MNXR101748.
- 10-Formyltetrahydrofolate + H2O → Formate + H+ + 5,6,7,8-Tetrahydrofolate in the cytosol. Formyltetrahydrofolate deformylase (EC 3.5.1.10), encoded by k141_41_5. Rhea 19833, 19834; KEGG R00944; MetaNetX MNXR99669.
- ATP + Formate + 5,6,7,8-Tetrahydrofolate → 10-Formyltetrahydrofolate + ADP + Phosphate in the cytosol. Formate-tetrahydrofolate ligase (EC 6.3.4.3), encoded by k141_109_18. Rhea 20221, 20222; KEGG R00943; MetaNetX MNXR99672.
- Glycine + NAD+ + 5,6,7,8-Tetrahydrofolate → CO2 + 5,10-Methylenetetrahydrofolate + NADH + Ammonium in the cytosol. Glycine Cleavage System (EC 1.4.4.2, 1.8.1.4, 2.1.2.10), encoded by k141_106_82 or (k141_106_81 and k141_106_82 and k141_106_83 and k141_194_140). Rhea 27758, 27759; KEGG R01221; MetaNetX MNXR100330.
- 5,10-Methylenetetrahydrofolate + NADP+ ⇌ 5,10-Methenyltetrahydrofolate + NADPH in the cytosol. Methylenetetrahydrofolate dehydrogenase (NADP) (EC 1.5.1.5), encoded by k141_109_18. Rhea 22812, 22813; KEGG R01220; MetaNetX MNXR101749.
- H2O + 5,10-Methenyltetrahydrofolate → 10-Formyltetrahydrofolate + H+ in the cytosol. Methenyltetrahydrofolate cyclohydrolase (EC 1.5.1.15, 3.5.4.9), encoded by k141_109_18. Rhea 23700, 23701; KEGG R01655; MetaNetX MNXR101748.
- H2O + 5,10-Methenyltetrahydrofolate → 5-Formyltetrahydrofolate + H+ in the cytosol. Tetrahydrofolate aminomethyltransferase (EC 2.1.2.10), encoded by k141_1_103. Rhea 34767, 34768; KEGG R02300; MetaNetX MNXR99614.
- 5-Formyltetrahydrofolate + ATP → ADP + 5,10-Methenyltetrahydrofolate + Phosphate in the cytosol. 5 formethyltetrahydrofolate cyclo ligase (EC 6.3.3.2), encoded by k141_106_75. Rhea 10488, 10489; KEGG R02301; MetaNetX MNXR99668.
- 5,10-Methylenetetrahydrofolate + NAD+ → 5,10-Methenyltetrahydrofolate + NADH in the cytosol. Methylenetetrahydrofolate dehydrogenase  NAD (EC 1.5.1.15), encoded by k141_109_18 or k141_84_16. Rhea 22892, 22893; KEGG R01218; MetaNetX MNXR101750.
- 2 H+ + 5,10-Methylenetetrahydrofolate + NADH → 5-Methyltetrahydrofolate + NAD+ in the cytosol. 5,10-methylenetetrahydrofolate reductase (NADH) (EC 1.5.1.20), encoded by k141_92_112. Rhea 19821, 19822; KEGG R07168; MetaNetX MNXR101751.
- 2 H+ + 5,10-Methylenetetrahydrofolate + NADPH → 5-Methyltetrahydrofolate + NADP+ in the cytosol. 5 10 methylenetetrahydrofolatereductase  NADPH (EC 1.5.1.20), encoded by k141_84_8 or k141_92_112. Rhea 19817, 19818; KEGG R01224; MetaNetX MNXR101752.

Genes: k141_138_33, k141_187_111, k141_168_160, k141_194_76, k141_106_75, k141_106_81, k141_41_5, k141_109_18, k141_134_54, k141_163_27, k141_187_177, k141_21_106, k141_21_49, k141_43_44, k141_106_82, k141_106_83, k141_194_140, k141_194_166, k141_84_16, k141_92_112, k141_84_8, k141_1_103